A KEGG organism pathway
Organism: Chlamydia trachomatis Sweden2 (Prokaryotes > Bacteria > Chlamydiota > Chlamydia)
Genes are placed on KEGG's reference pathway by orthology. The organism may not use every step.

## Reaction sequence 1
(1) Phosphatidate => CDP-diacylglycerol. CTP + Phosphatidate <=> Diphosphate + CDP-diacylglycerol (R01799, EC 2.7.7.41). Catalysed by phosphatidate cytidylyltransferase: cdsA (SW2_4601).
(2) CDP-diacylglycerol => Phosphatidylserine. CDP-diacylglycerol + L-Serine <=> CMP + Phosphatidylserine (R01800, EC 2.7.8.8). Catalysed by CDP-diacylglycerol---serine O-phosphatidyltransferase: pssA (SW2_8411).
(3) Phosphatidylserine => Phosphatidylethanolamine. Phosphatidylserine <=> Phosphatidylethanolamine + CO2 (R02055, EC 4.1.1.65). Catalysed by phosphatidylserine decarboxylase: psdD (SW2_7111).

## Further reactions
  sn-Glycerol 3-phosphate <=> Glycerone phosphate. sn-Glycerol 3-phosphate + NAD+ <=> Glycerone phosphate + NADH + H+ (R00842, EC 1.1.1.94). Catalysed by glycerol-3-phosphate dehydrogenase (NAD(P)+): gpdA (SW2_7261).
  1-Acyl-sn-glycerol 3-phosphate => Phosphatidate. Phosphatidate + CoA <=> 1-Acyl-sn-glycerol 3-phosphate + Acyl-CoA (R02241, EC 2.3.1.51). Catalysed by 1-acyl-sn-glycerol-3-phosphate acyltransferase: SW2_7871, plsC (SW2_4621).
  sn-Glycerol 3-phosphate <=> Glycerone phosphate. sn-Glycerol 3-phosphate + NADP+ <=> Glycerone phosphate + NADPH + H+ (R00844, EC 1.1.1.94). Catalysed by glycerol-3-phosphate dehydrogenase (NAD(P)+): gpdA.
  sn-Glycerol 3-phosphate => 1-Acyl-sn-glycerol 3-phosphate. sn-Glycerol 3-phosphate + Acyl-CoA <=> 1-Acyl-sn-glycerol 3-phosphate + CoA (R00851, EC 2.3.1.15). Catalysed by glycerol-3-phosphate O-acyltransferase: plsB (SW2_8201).
  CDP-diacylglycerol => Phosphatidylglycerophosphate. CDP-diacylglycerol + sn-Glycerol 3-phosphate <=> CMP + Phosphatidylglycerophosphate (R01801, EC 2.7.8.5). Catalysed by CDP-diacylglycerol---glycerol-3-phosphate 3-phosphatidyltransferase: pgsA (SW2_5051), pgsA (SW2_8101).

The pathway described above: Glycerophospholipid metabolism - Chlamydia trachomatis Sweden2
KEGG pathway csw00564
Class: Metabolism > Lipid metabolism

## Modules complete in this genome
  Phosphatidylethanolamine (PE) biosynthesis, PA => PS => PE (M00093)
